A KEGG organism pathway
Organism: Francisella tularensis subsp. holarctica VT68 (Prokaryotes > Bacteria > other Gammaproteobacteria > Francisella)
Genes are placed on KEGG's reference pathway by orthology. The organism may not use every step.

Reaction sequence 1 (genes listed for only part of it):
Step 1: D-Glucose 1-phosphate => UDP-glucose. UTP + D-Glucose 1-phosphate <=> Diphosphate + UDP-glucose (R00289, EC 2.7.7.9). Catalysed by UTP--glucose-1-phosphate uridylyltransferase: galU (CH67_1737).
Step 2: UDP-glucose => Amylose. Reaction R00292. No gene is listed for this step.
Step 3: From the substrate of step 1: D-Glucose 1-phosphate => ADP-glucose. ATP + D-Glucose 1-phosphate <=> Diphosphate + ADP-glucose (R00948, EC 2.7.7.27). Catalysed by glucose-1-phosphate adenylyltransferase: glgC (CH67_786).
Step 4: ADP-glucose => Amylose. ADP-glucose + Amylose <=> ADP + Amylose (R02421, EC 2.4.1.21). Catalysed by starch synthase: glgA (CH67_787).
Step 5: Amylose <=> Starch (R02110, EC 2.4.1.18). Catalysed by 1,4-alpha-glucan branching enzyme: glgB (CH67_784).

Reaction sequence 2:
Step 1: Starch => D-Glucose 1-phosphate. Starch + Orthophosphate <=> Amylose + D-Glucose 1-phosphate (R02111, EC 2.4.1.1). Catalysed by glycogen phosphorylase: glgP (CH67_788); 4-alpha-glucanotransferase: malQ (CH67_789); pullulanase: pulA (CH67_783).
Step 2: D-Glucose 1-phosphate <=> D-Glucose 6-phosphate (R08639, EC 5.4.2.2). Catalysed by phosphoglucomutase: CH67_785.

Further reactions:
* D-Glucose => D-Glucose 6-phosphate. ATP + D-Glucose <=> ADP + D-Glucose 6-phosphate (R00299, EC 2.7.1.2). Catalysed by glucokinase: glk (CH67_694); glucokinase: CH67_1927, CH67_1651.
* alpha,alpha-Trehalose => D-Glucose. alpha,alpha-Trehalose + H2O <=> 2 D-Glucose (R00010, EC 3.2.1.28). Catalysed by alpha,alpha-trehalase: CH67_1505.
* D-Glucose 6-phosphate <=> D-Fructose 6-phosphate (R00771, EC 5.3.1.9). Catalysed by glucose-6-phosphate isomerase: pgi (CH67_1872).
* Maltose => D-Glucose + Amylose. Amylose + n D-Glucose <=> n Maltose (R05196, EC 2.4.1.25). Catalysed by 4-alpha-glucanotransferase: malQ.
* Sucrose => D-Glucose + D-Fructose. Sucrose + H2O <=> D-Fructose + D-Glucose (R00801, EC 3.2.1.26). Catalysed by beta-fructofuranosidase: CH67_308.
* D-Fructose => D-Fructose 6-phosphate. ATP + D-Fructose <=> ADP + D-Fructose 6-phosphate (R00760, EC 2.7.1.4). Catalysed by fructokinase: CH67_1889.
* Sucrose 6-phosphate => D-Fructose + D-Glucose 6-phosphate. Sucrose 6-phosphate + H2O <=> D-Fructose + D-Glucose 6-phosphate (R03921, EC 3.2.1.26). Catalysed by beta-fructofuranosidase: CH67_308.

Name of this pathway: Starch and sucrose metabolism - Francisella tularensis subsp. holarctica VT68
KEGG pathway ftv00500
Class: Metabolism > Carbohydrate metabolism

Modules complete in this genome:
* Glycogen degradation, glycogen => glucose-6P (M00855)
* Glycogen biosynthesis, glucose-1P => glycogen/starch (M00854)
